Caenorhabditis_elegans_metabolic_network_model_iCEL1273 (LewisLabUCSD/celegans_reconciliation): Arachidonic acid metabolism
Organism: Caenorhabditis elegans
17 reactions and 24 genes.

1. Arachidonate:oxygen 5-oxidoreductase
   arachidonic acid + O2 => 5-Hydroperoxy-6-trans-8,11,14-cis-eicosatetraenoate  (cytosol)
   Genes: TBD

2. Arachidonate 5-lipoxygenase
   5-Hydroperoxy-6-trans-8,11,14-cis-eicosatetraenoate => H2O + Leukotriene A4  (cytosol)
   Genes: TBD

3. (7E,9E,11Z,14Z)-(5S,6S)-5,6-Epoxyicosa-7,9,11,14-tetraenoate hydrolase
   H2O + Leukotriene A4 => Leukotriene B4  (cytosol)
   Genes: ltah-1.1 [C42C1.11] or ltah-1.2 [ZC416.6]

4. leukotriene B4 p450
   H+ + Leukotriene B4 + NADPH + O2 => H2O + w-hydroxyl leukotriene B4 + NADP+  (cytosol)
   Genes: cyp-29A4 or cyp-32A1 or cyp-32B1

5. Glutathione: 5-HPETE oxidoreductase
   2 Reduced glutathione + 5-Hydroperoxy-6-trans-8,11,14-cis-eicosatetraenoate => Oxidized glutathione + 5-Hydroxyeicosatetraenoate + H2O  (cytosol)
   Genes: gpx-1 or gpx-2 or gpx-3 or gpx-4 or gpx-5 or gpx-7 or gpx-8

6. Arachidonic acid:oxygen 1-oxidoreductase
   arachidonic acid + O2 + NADPH + H+ => 20-Hydroxyeicosatetraenoic acid + NADP+ + H2O  (cytosol)
   Genes: cyp-37A1 or cyp-37B1

7. Prostaglandin G/H synthase
   arachidonic acid + H+ + NADPH + 2 O2 => H2O + NADP+ + Prostaglandin H2  (cytosol)
   Genes: TBD

8. (5Z,13E)-(15S)-9alpha,11alpha-epidioxy-15-hydroxyprosta-5,13- dienoate E-isomerase
   Prostaglandin H2 <=> Prostaglandin E2  (cytosol)
   Genes: pges-2 or daf-41 [ZC395.10]

9. Prostaglandin-H2 D-isomerase (Precursor)
   Prostaglandin H2 <=> Prostaglandin D2  (cytosol)
   Genes: gst-11

10. aryl hydrocarbon hydroxylase
   O2 + arachidonic acid + NADPH + H+ => H2O + NADP+ + 11,12-EET  (cytosol)
   Genes: cyp-35A1 or cyp-35A2 or cyp-35A4 or cyp-35A5

11. 11,12-EET hydrolase
   11,12-EET + H2O <=> 11,12-DHET  (cytosol)
   Genes: ceeh-2 or ceeh-1

Boundary reactions, cytosol, leaves the system: w-hydroxyl leukotriene B4; 5-Hydroxyeicosatetraenoate; 20-Hydroxyeicosatetraenoic acid; Prostaglandin E2; Prostaglandin D2; 11,12-DHET.